One subsystem of Rectum.out.p_ctg.gfa.seq.fa.len.circular.fa.121 (ParkinsonLab/ChickenGIT_modeling), a genome-scale metabolic model of an organism or community that the file does not name: 3 reactions and 1 gene.

1. L-Glutamine amidohydrolase, EC 3.5.1.38, 3.5.1.2
   H2O + L-Glutamine → NH3 + L-Glutamate  (cytosol)
   KEGG R00256; MetaNetX MNXR100030

2. L-Glutamate:tRNA(Glu) ligase (AMP-forming), EC 6.1.1.17
   ATP + L-Glutamate + tRNA-Glu → PPi + H+ + AMP + L-Glutamyl-tRNA-Glu  (cytosol)
   Genes: Rectum_out_p_ctg_gfa_seq_fa_len_circular_329_1879
   KEGG R05578; MetaNetX MNXR100295

3. D-Glutamine amidohydrolase, EC 3.5.1.38, 3.5.1.2
   H2O + D-Glutamine → NH3 + D-Glutamate  (cytosol)
   KEGG R01579; MetaNetX MNXR107063

Subsystem: glutaminyl-tRNAgln biosynthesis via transamidation